A KEGG organism pathway
Organism: Azotobacter chroococcum (Prokaryotes > Bacteria > other Gammaproteobacteria > Azotobacter) (part 9 of 9)
Derived from the reference map by orthology, which does not show that the pathway is active here.

## Further reactions
  Glutathione disulfide <=> Glutathione. Hydrogen peroxide + 2 Glutathione <=> Glutathione disulfide + 2 H2O (R00274, EC 1.11.1.9). Catalysed by glutathione peroxidase: Achr_27340, Achr_9350.
  L-Fucose <=> L-Fucono-1,5-lactone. L-Fucose + NAD+ <=> L-Fucono-1,5-lactone + NADH + H+ (R08926, EC 1.1.1.122). Catalysed by D-threo-aldose 1-dehydrogenase: Achr_14650.
  Peptide <=> L-Proline. Peptide + H2O <=> L-Proline + Peptide (R00135, EC 3.4.11.5). Catalysed by proline iminopeptidase: pip (Achr_6330).
  4-Hydroxy-2-oxoglutarate <=> Glyoxylate. 4-Hydroxy-2-oxoglutarate <=> Pyruvate + Glyoxylate (R00470, EC 4.1.3.42). Catalysed by 2-dehydro-3-deoxyphosphogluconate aldolase / (4S)-4-hydroxy-2-oxoglutarate aldolase: Achr_14050, eda-1, eda-2.
  L-Asparagine <=> L-Aspartate. L-Asparagine + H2O <=> L-Aspartate + Ammonia (R00485, EC 3.5.1.1, 3.5.1.38). Catalysed by L-asparaginase: ansA (Achr_150); glutamin-(asparagin-)ase: Achr_33940.
  L-Asparagine <=> L-Aspartate. ATP + L-Aspartate + L-Glutamine + H2O <=> AMP + Diphosphate + L-Asparagine + L-Glutamate (R00578, EC 6.3.5.4). Catalysed by asparagine synthase (glutamine-hydrolysing): asnB (Achr_13510).
  ITP <=> IMP. ITP + H2O <=> IMP + Diphosphate (R00720, EC 3.6.1.66). Catalysed by XTP/dITP diphosphohydrolase: rdgB; nucleoside triphosphate diphosphatase: mazG.
  ITP <=> IDP. ATP + IDP <=> ADP + ITP (R00722, EC 2.7.4.6). Catalysed by nucleoside-diphosphate kinase: ndk.
  Ethanol <=> Acetaldehyde. Ethanol + NAD+ <=> Acetaldehyde + NADH + H+ (R00754, EC 1.1.1.1). Catalysed by S-(hydroxymethyl)glutathione dehydrogenase / alcohol dehydrogenase: Achr_11610; alcohol dehydrogenase, propanol-preferring: Achr_33250, Achr_490; alcohol dehydrogenase: Achr_33240.
  Mannitol <=> D-Fructose. Mannitol + NAD+ <=> D-Fructose + NADH + H+ (R00868, EC 1.1.1.67). Catalysed by mannitol 2-dehydrogenase: mtlD (Achr_21900).
  Dolichyl phosphate D-mannose <=> GDP-mannose + Dolichyl phosphate. GDP-mannose + Dolichyl phosphate <=> GDP + Dolichyl phosphate D-mannose (R01009, EC 2.4.1.83). Catalysed by dolichol-phosphate mannosyltransferase: Achr_17720.
  ADP-ribose <=> D-Ribose 5-phosphate. ADP-ribose + H2O <=> AMP + D-Ribose 5-phosphate (R01054, EC 3.6.1.13, 3.6.1.-). Catalysed by ADP-ribose diphosphatase: Achr_7160; ADP compounds hydrolase: nudE (Achr_35500).
  Butanal <=> Butanoyl-CoA. Butanal + CoA + NAD+ <=> Butanoyl-CoA + NADH + H+ (R01172, EC 1.2.1.10). Catalysed by acetaldehyde dehydrogenase: mhpF, xylQ.
  2-Oxosuccinamate <=> Oxaloacetate. 2-Oxosuccinamate + H2O <=> Oxaloacetate + Ammonia (R00348, EC 3.5.1.3). Catalysed by omega-amidase: Achr_10230.
  Acyl-[acyl-carrier protein] <=> trans-2,3-Dehydroacyl-[acyl-carrier protein]. Acyl-[acyl-carrier protein] + NADP+ <=> trans-2,3-Dehydroacyl-[acyl-carrier protein] + NADPH + H+ (R01404, EC 1.3.1.10). Catalysed by enoyl-[acyl-carrier protein] reductase I: fabI, Achr_40280.
  5-Methylcytosine <=> Thymine. 5-Methylcytosine + H2O <=> Thymine + Ammonia (R01411, EC 3.5.4.1). Catalysed by cytosine/creatinine deaminase: codA.
  D-Xylose <=> D-Xylonolactone. D-Xylose + NAD+ <=> D-Xylonolactone + NADH + H+ (R01429, EC 1.1.1.175). Catalysed by D-xylose 1-dehydrogenase: Achr_39780.
  Cob(I)alamin <=> Cobamide coenzyme. ATP + Cob(I)alamin <=> Triphosphate + Cobamide coenzyme (R01492, EC 2.5.1.17). Catalysed by cob(I)alamin adenosyltransferase: Achr_29280; cob(I)alamin adenosyltransferase: cobO.
  Deoxycytidine <=> dCMP. dCMP + H2O <=> Deoxycytidine + Orthophosphate (R01664, EC 3.1.3.5). Catalysed by 5'-nucleotidase: Achr_500; 5'/3'-nucleotidase: surE.
  Pyridoxal <=> Pyridoxamine. Pyridoxamine + H2O + Oxygen <=> Pyridoxal + Ammonia + Hydrogen peroxide (R01710, EC 1.4.3.5). Catalysed by pyridoxamine 5'-phosphate oxidase: pdxH2.
  Pyridoxal <=> Pyridoxine. Pyridoxine + Oxygen <=> Pyridoxal + Hydrogen peroxide (R01711, EC 1.4.3.5). Catalysed by pyridoxamine 5'-phosphate oxidase: pdxH2.
  (R)-S-Lactoylglutathione <=> (R)-Lactate. (R)-S-Lactoylglutathione + H2O <=> Glutathione + (R)-Lactate (R01736, EC 3.1.2.6). Catalysed by hydroxyacylglutathione hydrolase: Achr_18240, Achr_9290.
  2-Keto-D-gluconic acid <=> D-Gluconic acid. D-Gluconic acid + FAD <=> 2-Keto-D-gluconic acid + FADH2 (R01741, EC 1.1.99.3). Catalysed by gluconate 2-dehydrogenase alpha chain: gadh1 (Achr_f930); gluconate 2-dehydrogenase gamma chain: gadh3 (Achr_f940); gluconate 2-dehydrogenase (acceptor) , cytochrome c subunit: gadh2 (Achr_f920).
  O-Acetyl-L-homoserine <=> L-Homoserine. Acetyl-CoA + L-Homoserine <=> CoA + O-Acetyl-L-homoserine (R01776, EC 2.3.1.31). Catalysed by homoserine O-acetyltransferase/O-succinyltransferase: metX.
  Quinate <=> 3-Dehydroquinate. Quinate + NAD+ <=> 3-Dehydroquinate + NADH + H+ (R01872, EC 1.1.1.24). Catalysed by quinate/shikimate dehydrogenase (NAD+): Achr_12150.
  N-Methylhistamine <=> Methylimidazole acetaldehyde. N-Methylhistamine + H2O + Oxygen <=> Methylimidazole acetaldehyde + Ammonia + Hydrogen peroxide (R04674, EC 1.4.3.4). Catalysed by monoamine oxidase: Achr_38230.
  (S)-Lactaldehyde <=> Methylglyoxal. (S)-Lactaldehyde + NAD+ <=> Methylglyoxal + NADH + H+ (R10715, EC 1.1.1.6). Catalysed by glycerol dehydrogenase: Achr_10370.
  Nicotinamide-beta-riboside <=> Nicotinamide D-ribonucleotide. Nicotinamide D-ribonucleotide + H2O <=> Nicotinamide-beta-riboside + Orthophosphate (R02323, EC 3.1.3.5). Catalysed by 5'-nucleotidase: Achr_500; 5'/3'-nucleotidase: surE.
  Nicotinamide D-ribonucleotide <=> NAD+. NAD+ + H2O <=> AMP + Nicotinamide D-ribonucleotide (R00103, EC 3.6.1.22, 3.6.1.9). Catalysed by NAD+ diphosphatase: nudC; nucleoside triphosphate diphosphatase: mazG.
  Nicotinamide D-ribonucleotide <=> NAD+. ATP + Nicotinamide D-ribonucleotide <=> Diphosphate + NAD+ (R00137, EC 2.7.7.18). Catalysed by nicotinate-nucleotide adenylyltransferase: nadD.
  Nicotinamide D-ribonucleotide <=> Nicotinate D-ribonucleotide. Nicotinamide D-ribonucleotide + H2O <=> Nicotinate D-ribonucleotide + Ammonia (R02322, EC 3.5.1.42). Catalysed by nicotinamide-nucleotide amidase: Achr_11720, Achr_4560.
  Deoxyuridine <=> dUMP. dUMP + H2O <=> Deoxyuridine + Orthophosphate (R02102, EC 3.1.3.5). Catalysed by 5'-nucleotidase: Achr_500; 5'/3'-nucleotidase: surE.
  (R)-S-Lactoylglutathione <=> Methylglyoxal. (R)-S-Lactoylglutathione <=> Glutathione + Methylglyoxal (R02530, EC 4.4.1.5). Catalysed by lactoylglutathione lyase: Achr_15150.
  2-Keto-D-gluconic acid <=> 6-Phospho-2-dehydro-D-gluconate. ATP + 2-Keto-D-gluconic acid <=> ADP + 6-Phospho-2-dehydro-D-gluconate (R02658, EC 2.7.1.13). Catalysed by dehydrogluconokinase: kguK (Achr_21840).
  6-Phospho-2-dehydro-D-gluconate <=> 6-Phospho-D-gluconate. 6-Phospho-D-gluconate + NAD+ <=> 6-Phospho-2-dehydro-D-gluconate + NADH + H+ (R02032, EC 1.1.1.43). Catalysed by phosphogluconate 2-dehydrogenase: kguD (Achr_21860).
  6-Phospho-2-dehydro-D-gluconate <=> 6-Phospho-D-gluconate. 6-Phospho-D-gluconate + NADP+ <=> 6-Phospho-2-dehydro-D-gluconate + NADPH + H+ (R02034, EC 1.1.1.43). Catalysed by phosphogluconate 2-dehydrogenase: kguD.
  beta-D-Fructose 6-phosphate <=> alpha-D-Glucose 6-phosphate. alpha-D-Glucose 6-phosphate <=> beta-D-Fructose 6-phosphate (R02740, EC 5.3.1.9). Catalysed by glucose-6-phosphate isomerase: pgi, Achr_25900, Achr_7920.
  3-Oxoacyl-[acyl-carrier protein] <=> (3R)-3-Hydroxyacyl-[acyl-carrier protein]. (3R)-3-Hydroxyacyl-[acyl-carrier protein] + NADP+ <=> 3-Oxoacyl-[acyl-carrier protein] + NADPH + H+ (R02767, EC 1.1.1.100). Catalysed by 3-oxoacyl-[acyl-carrier protein] reductase: fabG, Achr_34750, Achr_f30, Achr_f450.
  (3R)-3-Hydroxyacyl-[acyl-carrier protein] <=> trans-2,3-Dehydroacyl-[acyl-carrier protein]. (3R)-3-Hydroxyacyl-[acyl-carrier protein] <=> trans-2,3-Dehydroacyl-[acyl-carrier protein] + H2O (R10208, EC 4.2.1.59). Catalysed by 3-hydroxyacyl-[acyl-carrier protein] dehydratase / trans-2-decenoyl-[acyl-carrier protein] isomerase: fabA; 3-hydroxyacyl-[acyl-carrier-protein] dehydratase: fabZ.
  UDP-N-acetylmuramoyl-L-alanine <=> UDP-N-acetylmuramoyl-L-alanyl-D-glutamate. ATP + UDP-N-acetylmuramoyl-L-alanine + D-Glutamate <=> ADP + Orthophosphate + UDP-N-acetylmuramoyl-L-alanyl-D-glutamate (R02783, EC 6.3.2.9). Catalysed by UDP-N-acetylmuramoylalanine--D-glutamate ligase: murD (Achr_29420).
  UDP-N-acetylmuramoyl-L-alanyl-gamma-D-glutamyl-L-lysine <=> UDPMurNAc(oyl-L-Ala-D-gamma-Glu-L-Lys-D-Ala-D-Ala). ATP + UDP-N-acetylmuramoyl-L-alanyl-gamma-D-glutamyl-L-lysine + D-Alanyl-D-alanine <=> ADP + Orthophosphate + UDPMurNAc(oyl-L-Ala-D-gamma-Glu-L-Lys-D-Ala-D-Ala) (R04573, EC 6.3.2.10). Catalysed by UDP-N-acetylmuramoyl-tripeptide--D-alanyl-D-alanine ligase: murF.
  UDPMurNAc(oyl-L-Ala-D-gamma-Glu-L-Lys-D-Ala-D-Ala) <=> MurAc(oyl-L-Ala-D-gamma-Glu-L-Lys-D-Ala-D-Ala)-diphospho-undecaprenol. UDPMurNAc(oyl-L-Ala-D-gamma-Glu-L-Lys-D-Ala-D-Ala) + di-trans,poly-cis-Undecaprenyl phosphate <=> UMP + MurAc(oyl-L-Ala-D-gamma-Glu-L-Lys-D-Ala-D-Ala)-diphospho-undecaprenol (R05629, EC 2.7.8.13). Catalysed by phospho-N-acetylmuramoyl-pentapeptide-transferase: mraY.
  MurAc(oyl-L-Ala-D-gamma-Glu-L-Lys-D-Ala-D-Ala)-diphospho-undecaprenol <=> Undecaprenyl-diphospho-N-acetylmuramoyl-(N-acetylglucosamine)-L-alanyl-gamma-D-glutamyl-L-lysyl-D-alanyl-D-alanine. MurAc(oyl-L-Ala-D-gamma-Glu-L-Lys-D-Ala-D-Ala)-diphospho-undecaprenol + UDP-N-acetyl-alpha-D-glucosamine <=> Undecaprenyl-diphospho-N-acetylmuramoyl-(N-acetylglucosamine)-L-alanyl-gamma-D-glutamyl-L-lysyl-D-alanyl-D-alanine + UDP (R05662, EC 2.4.1.227). Catalysed by UDP-N-acetylglucosamine--N-acetylmuramyl-(pentapeptide) pyrophosphoryl-undecaprenol N-acetylglucosamine transferase: murG.
  XTP <=> Xanthosine 5'-phosphate. XTP + H2O <=> Xanthosine 5'-phosphate + Diphosphate (R02720, EC 3.6.1.66). Catalysed by XTP/dITP diphosphohydrolase: rdgB.
  5-Hydroxyindoleacetaldehyde <=> Serotonin. Serotonin + H2O + Oxygen <=> 5-Hydroxyindoleacetaldehyde + Ammonia + Hydrogen peroxide (R02908, EC 1.4.3.4). Catalysed by monoamine oxidase: Achr_38230.
  Pantetheine <=> Pantetheine 4'-phosphate. ATP + Pantetheine <=> ADP + Pantetheine 4'-phosphate (R02971, EC 2.7.1.33). Catalysed by type III pantothenate kinase: coaX.
  UDP-N-acetylmuramoyl-L-alanine <=> UDP-N-acetylmuramate. ATP + UDP-N-acetylmuramate + L-Alanine <=> ADP + Orthophosphate + UDP-N-acetylmuramoyl-L-alanine (R03193, EC 6.3.2.8). Catalysed by UDP-N-acetylmuramate--alanine ligase: murC (Achr_29390).
  2-Carboxy-2,5-dihydro-5-oxofuran-2-acetate <=> 3-Carboxy-cis,cis-muconate (R03307, EC 5.5.1.2). Catalysed by 3-carboxy-cis,cis-muconate cycloisomerase: pcaB (Achr_12060).
  3-Carboxy-cis,cis-muconate <=> 3,4-Dihydroxybenzoate. 3,4-Dihydroxybenzoate + Oxygen <=> 3-Carboxy-cis,cis-muconate (R01631, EC 1.13.11.3). Catalysed by protocatechuate 3,4-dioxygenase, alpha subunit: pcaG (Achr_12000); protocatechuate 3,4-dioxygenase, beta subunit: pcaH (Achr_11990).
  3-(2,3-Dihydroxyphenyl)propanoate <=> 2-Hydroxy-6-oxonona-2,4-diene-1,9-dioate. 3-(2,3-Dihydroxyphenyl)propanoate + Oxygen <=> 2-Hydroxy-6-oxonona-2,4-diene-1,9-dioate (R04376, EC 1.13.11.16). Catalysed by 2,3-dihydroxyphenylpropionate 1,2-dioxygenase: mhpB.
  2-Carboxy-2,5-dihydro-5-oxofuran-2-acetate <=> 2-Oxo-2,3-dihydrofuran-5-acetate. 2-Carboxy-2,5-dihydro-5-oxofuran-2-acetate <=> 2-Oxo-2,3-dihydrofuran-5-acetate + CO2 (R03470, EC 4.1.1.44). Catalysed by 4-carboxymuconolactone decarboxylase: pcaC (Achr_12080).
  3'-AMP <=> Adenosine. 3'-AMP + H2O <=> Adenosine + Orthophosphate (R01562, EC 3.1.3.6). Catalysed by 5'/3'-nucleotidase: surE.
  3'-UMP <=> Uridine. 3'-UMP + H2O <=> Uridine + Orthophosphate (R01877, EC 3.1.3.6). Catalysed by 5'/3'-nucleotidase: surE.
  Carbamate <=> Carbamoyl phosphate. ATP + Carbamate <=> ADP + Carbamoyl phosphate (R01395, EC 6.3.5.5). Catalysed by carbamoyl-phosphate synthase large subunit: carB; carbamoyl-phosphate synthase small subunit: carA.
  L-Selenocysteine <=> L-Alanine + Hydrogen selenide. L-Selenocysteine + Reduced acceptor <=> Hydrogen selenide + L-Alanine + Acceptor (R03599, EC 4.4.1.16). Catalysed by cysteine desulfurase / selenocysteine lyase: Achr_24330, Achr_27840.
  Hydrogen selenide <=> Selenophosphoric acid. ATP + Hydrogen selenide + H2O <=> AMP + Selenophosphoric acid + Orthophosphate (R03595, EC 2.7.9.3). Catalysed by selenide, water dikinase: selD (Achr_31930).
  Glutaminyl-tRNA <=> L-Glutamine. ATP + L-Glutamine + tRNA(Gln) <=> AMP + Diphosphate + Glutaminyl-tRNA (R03652, EC 6.1.1.18). Catalysed by glutaminyl-tRNA synthetase: glnS (Achr_23030).
  Aminoacetone <=> Methylglyoxal. Aminoacetone + H2O + Oxygen <=> Methylglyoxal + Ammonia + Hydrogen peroxide (R02529, EC 1.4.3.4). Catalysed by monoamine oxidase: Achr_38230.
  Phylloquinone <=> Phylloquinol. Phylloquinone + NADH + H+ <=> Phylloquinol + NAD+ (R03816, EC 1.6.5.2). Catalysed by NAD(P)H dehydrogenase (quinone): Achr_4930, Achr_e270; NAD(P)H dehydrogenase (quinone): Achr_12780, Achr_900.
  Glutaminyl-tRNA <=> L-Glutamyl-tRNA(Gln). Glutaminyl-tRNA + L-Glutamate + Orthophosphate + ADP <=> L-Glutamyl-tRNA(Gln) + L-Glutamine + ATP + H2O (R03905, EC 6.3.5.7). Catalysed by aspartyl-tRNA(Asn)/glutamyl-tRNA(Gln) amidotransferase subunit A: gatA (Achr_30050); aspartyl-tRNA(Asn)/glutamyl-tRNA(Gln) amidotransferase subunit B: gatB (Achr_30060); aspartyl-tRNA(Asn)/glutamyl-tRNA(Gln) amidotransferase subunit C: gatC (Achr_30040).
  3'-CMP <=> Cytidine. 3'-CMP + H2O <=> Cytidine + Orthophosphate (R02370, EC 3.1.3.6). Catalysed by 5'/3'-nucleotidase: surE.
  2-Hydroxyglutarate <=> 2-Hydroxyglutaryl-CoA. Acetyl-CoA + 2-Hydroxyglutarate <=> Acetate + 2-Hydroxyglutaryl-CoA (R04000, EC 2.8.3.12). Catalysed by glutaconate CoA-transferase, subunit A: pcaI (Achr_12030); glutaconate CoA-transferase, subunit B: pcaJ (Achr_12040).
  3-Hydroxyisovaleryl-CoA <=> 3-Methylcrotonyl-CoA. 3-Hydroxyisovaleryl-CoA <=> 3-Methylcrotonyl-CoA + H2O (R04137, EC 4.2.1.17). Catalysed by enoyl-CoA hydratase: Achr_20990, Achr_31480; 3-hydroxyacyl-CoA dehydrogenase / enoyl-CoA hydratase / 3-hydroxybutyryl-CoA epimerase / enoyl-CoA isomerase: Achr_26410, fadB.
  alpha-D-Galactosyl-(1->4)-beta-D-galactosyl-(1->4)-beta-D-glucosyl-(1<->1)-ceramide <=> Lactosylceramide. alpha-D-Galactosyl-(1->4)-beta-D-galactosyl-(1->4)-beta-D-glucosyl-(1<->1)-ceramide + H2O <=> D-Galactose + Lactosylceramide (R03618, EC 3.2.1.22). Catalysed by alpha-galactosidase: melA; alpha-galactosidase: Achr_39750.
  (2S,3S)-3-Hydroxy-2-methylbutanoyl-CoA <=> 2-Methylacetoacetyl-CoA. (2S,3S)-3-Hydroxy-2-methylbutanoyl-CoA + NAD+ <=> 2-Methylacetoacetyl-CoA + NADH + H+ (R04203, EC 1.1.1.35). Catalysed by 3-hydroxyacyl-CoA dehydrogenase / enoyl-CoA hydratase / 3-hydroxybutyryl-CoA epimerase / enoyl-CoA isomerase: Achr_26410, fadB.
  (2S,3S)-3-Hydroxy-2-methylbutanoyl-CoA <=> 2-Methylbut-2-enoyl-CoA. (2S,3S)-3-Hydroxy-2-methylbutanoyl-CoA <=> 2-Methylbut-2-enoyl-CoA + H2O (R04204, EC 4.2.1.17). Catalysed by enoyl-CoA hydratase: Achr_20990, Achr_31480; 3-hydroxyacyl-CoA dehydrogenase / enoyl-CoA hydratase / 3-hydroxybutyryl-CoA epimerase / enoyl-CoA isomerase: Achr_26410, fadB.
  5-Hydroxykynurenamine <=> 4,6-Dihydroxyquinoline. 5-Hydroxykynurenamine + H2O + Oxygen <=> 4,6-Dihydroxyquinoline + Ammonia + Hydrogen peroxide + H2O (R04908, EC 1.4.3.4). Catalysed by monoamine oxidase: Achr_38230.
  Selenohomocysteine <=> L-Selenomethionine. Selenohomocysteine + 5-Methyltetrahydropteroyltri-L-glutamate <=> L-Selenomethionine + Tetrahydropteroyltri-L-glutamate (R09365, EC 2.1.1.13, 2.1.1.14). Catalysed by 5-methyltetrahydrofolate--homocysteine methyltransferase: metH; 5-methyltetrahydropteroyltriglutamate--homocysteine methyltransferase: metE.
  L-Selenomethionine <=> Selenomethionyl-tRNA(Met). ATP + L-Selenomethionine + tRNA(Met) <=> AMP + Diphosphate + Selenomethionyl-tRNA(Met) (R04773, EC 6.1.1.10). Catalysed by methionyl-tRNA synthetase: metG (Achr_15240).
  Guanosine 3'-phosphate <=> Guanosine. Guanosine 3'-phosphate + H2O <=> Guanosine + Orthophosphate (R02148, EC 3.1.3.6). Catalysed by 5'/3'-nucleotidase: surE.
  trans-3-Chloroallyl aldehyde <=> trans-3-Chloro-2-propene-1-ol. trans-3-Chloro-2-propene-1-ol + NAD+ <=> trans-3-Chloroallyl aldehyde + NADH + H+ (R05233, EC 1.1.1.1). Catalysed by S-(hydroxymethyl)glutathione dehydrogenase / alcohol dehydrogenase: Achr_11610; alcohol dehydrogenase, propanol-preferring: Achr_33250, Achr_490; alcohol dehydrogenase: Achr_33240.
  cis-3-Chloroallyl aldehyde <=> cis-3-Chloro-2-propene-1-ol. cis-3-Chloro-2-propene-1-ol + NAD+ <=> cis-3-Chloroallyl aldehyde + NADH + H+ (R05234, EC 1.1.1.1). Catalysed by S-(hydroxymethyl)glutathione dehydrogenase / alcohol dehydrogenase: Achr_11610; alcohol dehydrogenase, propanol-preferring: Achr_33250, Achr_490; alcohol dehydrogenase: Achr_33240.
  Chloroacetic acid <=> Glycolate. Chloroacetic acid + H2O <=> Glycolate + Hydrochloric acid (R05287, EC 3.8.1.2). Catalysed by 2-haloacid dehalogenase: Achr_37730.
  cis-2-Chloro-4-carboxymethylenebut-2-en-1,4-olide <=> 2-Chloromaleylacetate. cis-2-Chloro-4-carboxymethylenebut-2-en-1,4-olide + H2O <=> 2-Chloromaleylacetate (R05511, EC 3.1.1.45). Catalysed by carboxymethylenebutenolidase: Achr_14940.
  4-Chlorocatechol <=> 5-Chloro-2-hydroxymuconic semialdehyde. 4-Chlorocatechol + Oxygen <=> 5-Chloro-2-hydroxymuconic semialdehyde (R05406, EC 1.13.11.2). Catalysed by catechol 2,3-dioxygenase: xylE.
  D-Galactarate <=> 5-Dehydro-4-deoxy-D-glucarate. D-Galactarate <=> 5-Dehydro-4-deoxy-D-glucarate + H2O (R05608, EC 4.2.1.42). Catalysed by galactarate dehydratase: garD (Achr_38110).
  Cobalt-precorrin 3 <=> Cobalt-precorrin 4. Cobalt-precorrin 3 + S-Adenosyl-L-methionine <=> Cobalt-precorrin 4 + S-Adenosyl-L-homocysteine (R05809, EC 2.1.1.131). Catalysed by cobalt-precorrin 5A hydrolase / cobalt-factor III methyltransferase / precorrin-3B C17-methyltransferase: cobJ.
  2-Fluorobenzoate <=> 2-Fluorocyclohexadiene-cis,cis-1,2-diol-1-carboxylate. 2-Fluorobenzoate + NADH + H+ + Oxygen <=> 2-Fluorocyclohexadiene-cis,cis-1,2-diol-1-carboxylate + NAD+ (R08100, EC 1.14.12.10). Catalysed by benzoate/toluate 1,2-dioxygenase subunit alpha: benA; benzoate/toluate 1,2-dioxygenase subunit beta: benB; benzoate/toluate 1,2-dioxygenase reductase component: benC.
  3-Fluorobenzoate <=> 5-Fluorocyclohexadiene-cis,cis-1,2-diol-1-carboxylate. 3-Fluorobenzoate + NADH + H+ + Oxygen <=> 5-Fluorocyclohexadiene-cis,cis-1,2-diol-1-carboxylate + NAD+ (R08109, EC 1.14.12.10). Catalysed by benzoate/toluate 1,2-dioxygenase subunit alpha: benA; benzoate/toluate 1,2-dioxygenase subunit beta: benB; benzoate/toluate 1,2-dioxygenase reductase component: benC.
  5-Fluorocyclohexadiene-cis,cis-1,2-diol-1-carboxylate <=> 4-Fluorocatechol. 5-Fluorocyclohexadiene-cis,cis-1,2-diol-1-carboxylate + NAD+ <=> 4-Fluorocatechol + NADH + CO2 + H+ (R08112, EC 1.3.1.25). Catalysed by dihydroxycyclohexadiene carboxylate dehydrogenase: benD.
  4-Fluoromuconolactone <=> 2-Maleylacetate. 4-Fluoromuconolactone + H2O <=> 2-Maleylacetate + Hydrofluoric acid (R08121, EC 3.1.1.45). Catalysed by carboxymethylenebutenolidase: Achr_14940.
  4-Fluorobenzoate <=> 4-Fluorocyclohexadiene-cis,cis-1,2-diol-1-carboxylate. 4-Fluorobenzoate + NADH + H+ + Oxygen <=> 4-Fluorocyclohexadiene-cis,cis-1,2-diol-1-carboxylate + NAD+ (R08110, EC 1.14.12.10). Catalysed by benzoate/toluate 1,2-dioxygenase subunit alpha: benA; benzoate/toluate 1,2-dioxygenase subunit beta: benB; benzoate/toluate 1,2-dioxygenase reductase component: benC.
  4-Fluorocyclohexadiene-cis,cis-1,2-diol-1-carboxylate <=> 4-Fluorocatechol. 4-Fluorocyclohexadiene-cis,cis-1,2-diol-1-carboxylate + NAD+ <=> 4-Fluorocatechol + NADH + CO2 + H+ (R08113, EC 1.3.1.25). Catalysed by dihydroxycyclohexadiene carboxylate dehydrogenase: benD.
  Ethanol <=> Acetaldehyde. Ethanol + Ubiquinone <=> Acetaldehyde + Ubiquinol (R09479, EC 1.1.5.5). Catalysed by alcohol dehydrogenase (quinone), cytochrome c subunit: gadh2.
  1-Keto-D-chiro-inositol <=> 2,4,6/3,5-Pentahydroxycyclohexanone (R09952, EC 5.3.99.11). Catalysed by 2-keto-myo-inositol isomerase: Achr_2650, Achr_2660.
  scyllo-Inositol <=> 2,4,6/3,5-Pentahydroxycyclohexanone. scyllo-Inositol + NADP+ <=> 2,4,6/3,5-Pentahydroxycyclohexanone + NADPH + H+ (R09954, EC 1.1.1.371). Catalysed by scyllo-inositol 2-dehydrogenase (NADP+): Achr_35390.
  Propan-2-ol <=> Acetone. Propan-2-ol + NAD+ <=> Acetone + NADH + H+ (R10703, EC 1.1.1.-). Catalysed by alcohol dehydrogenase: Achr_33780.
  Propane-1,2-diol <=> Hydroxyacetone. Propane-1,2-diol + NAD+ <=> Hydroxyacetone + NADH + H+ (R10717, EC 1.1.1.6). Catalysed by glycerol dehydrogenase: Achr_10370.
  (S)-2-Aminobutanoate <=> 2-Oxobutanoate. (S)-2-Aminobutanoate + 2-Oxoglutarate <=> 2-Oxobutanoate + L-Glutamate (R10991, EC 2.6.1.42). Catalysed by branched-chain amino acid aminotransferase: ilvE.
  (S)-2-Aminobutanoate <=> gamma-L-Glutamyl-L-2-aminobutyrate. ATP + L-Glutamate + (S)-2-Aminobutanoate <=> ADP + Orthophosphate + gamma-L-Glutamyl-L-2-aminobutyrate (R10993, EC 6.3.2.2). Catalysed by glutamate---cysteine ligase: gshA.
  gamma-L-Glutamyl-L-2-aminobutyrate <=> Ophthalmate. ATP + gamma-L-Glutamyl-L-2-aminobutyrate + Glycine <=> ADP + Orthophosphate + Ophthalmate (R10994, EC 6.3.2.3). Catalysed by glutathione synthase: gshB.
  Isomaltose <=> D-Glucose. Isomaltose + H2O <=> alpha-D-Glucose + D-Glucose (R01718, EC 3.2.1.10). Catalysed by oligo-1,6-glucosidase: Achr_33080, Achr_39840, Achr_40190, Achr_e950.
  H. pylori KDO2-lipid IVA <=> Stearoyl-KDO2-lipid IVA. Octadecanoyl-[acyl-carrier protein] + H. pylori KDO2-lipid IVA <=> Stearoyl-KDO2-lipid IVA + Acyl-carrier protein (R12193, EC 2.3.1.-). Catalysed by Kdo2-lipid IVA lauroyltransferase/acyltransferase: htrB.
  Acyl-[acyl-carrier protein] <=> Acyl phosphate. Acyl-[acyl-carrier protein] + Orthophosphate <=> Acyl phosphate + Acyl-carrier protein (R12240, EC 2.3.1.274). Catalysed by phosphate acyltransferase: plsX (Achr_27960).
  Acyl-[acyl-carrier protein] + Malonyl-[acyl-carrier protein] <=> 3-Oxoacyl-[acyl-carrier protein] + CO2 + Acyl-carrier protein (R02768, EC 2.3.1.179, 2.3.1.41). Catalysed by 3-oxoacyl-[acyl-carrier-protein] synthase I: fabB; 3-oxoacyl-[acyl-carrier-protein] synthase II: fabF, Achr_35590.

## Other genes on the map
  ccoN (Achr_24920): cbb3-type cytochrome c oxidase subunit I [K00404; EC 7.1.1.9]
  ccoO (Achr_24930): cbb3-type cytochrome c oxidase subunit II [K00405]
  ccoP (Achr_24950): cbb3-type cytochrome c oxidase subunit III [K00406]
  ccoQ (Achr_24940): cbb3-type cytochrome c oxidase subunit CcoQ2 [K00407]
  petA (Achr_29610): ubiquinol-cytochrome c reductase, iron-sulfur subunit [K00411; EC 7.1.1.8]
  petB (Achr_29600): Cytochrome b/b6 [K00412]
  petC (Achr_29590): ubiquinol--cytochrome c reductase, cytochrome c1 [K00413]
  cydX (Achr_25050): CydX [K00424; EC 7.1.1.7]
  atpB (Achr_40700): F0F1 ATP synthase subunit [K02108]
  atpF (Achr_40680): F0 sector of membrane-bound ATP synthase, subunit [K02109]
  atpE (Achr_40690): F0F1 ATP synthase subunit [K02110]
  atpA (Achr_40660): F0F1 ATP synthase subunit alpha [K02111; EC 7.1.2.2, 7.2.2.1]
  atpD (Achr_40640): F0F1 ATP synthase subunit beta [K02112; EC 7.1.2.2, 7.2.2.1]
  atpH (Achr_40670): F1 sector of membrane-bound ATP synthase, delta subunit [K02113]
  atpC (Achr_40630): F0F1 ATP synthase subunit epsilon [K02114]
  atpG (Achr_40650): F0F1 ATP synthase subunit gamma [K02115]
  ctaG (Achr_410): Cytochrome c oxidase assembly protein CtaG/Cox11 [K02258]
  ctaD (Achr_400): Cytochrome [K02274; EC 7.1.1.9]
  coxB (Achr_31030): cytochrome o ubiquinol oxidase, subunit II [K02275; EC 7.1.1.9]
  coxB (Achr_390): Cytochrome c oxidase subunit 2 (Precursor) [K02275; EC 7.1.1.9]
  ctaE (Achr_420): Cytochrome c oxidase polypeptide III [K02276; EC 7.1.1.9]
  xylT (Achr_32730): ferredoxin, XylT [K02639]
  waaC (Achr_6910): lipopolysaccharide heptosyltransferase I, waaC [K02841; EC 2.4.99.23]
  waaF (Achr_6900): lipopolysaccharide heptosyltransferase II [K02843; EC 2.4.99.24]
  waaG (Achr_6920): UDP-glucose:(Heptosyl) LPS alpha 1,3-glucosyltransferase WaaG [K02844; EC 2.4.1.-]
  waaP (Achr_6930): Lipopolysaccharide core heptose(I) kinase RfaP [K02848; EC 2.7.1.235]
  ftsI (Achr_29460): Cell division protein FtsI Peptidoglycan synthetase [K03587; EC 3.4.16.4]
  mtgA (Achr_38570): Monofunctional biosynthetic peptidoglycan transglycosylase (Precursor) [K03814; EC 2.4.99.28]
  Achr_21510: Pyridine nucleotide-disulfide oxidoreductase [K03885; EC 1.6.5.9]
  ndh (Achr_30570): uncoupled NADH:quinone oxidoreductase [K03885; EC 1.6.5.9]
  Achr_f1530: putative NADH dehydrogenase FAD-containing subunit [K03885; EC 1.6.5.9]
  mrcB (Achr_8120): Penicillin-binding protein 1B (Precursor) [K05365; EC 2.4.99.28, 3.4.16.4]
  ponA (Achr_6590): Penicillin binding protein 1A [K05366; EC 2.4.99.28, 3.4.16.4]
  Achr_33020: Peptidoglycan glycosyltransferase [K05515; EC 3.4.16.4]
  dacA (Achr_32980): D-Alanyl-D-Alanine carboxypeptidase [K07258; EC 3.4.16.4]
  dacB (Achr_14700): D-alanyl-D-alanine carboxypeptidase/D-alanyl-D-alanine-endopeptidase [K07259; EC 3.4.16.4, 3.4.21.-]
  Achr_920: Cytochrome [K08738]
  Achr_38990: L-ornithine 5-monooxygenase MbaA [K10531; EC 1.14.13.195, 1.14.13.196]
  Achr_f2200: L-ornithine 5-monooxygenase MbaA [K10531; EC 1.14.13.195, 1.14.13.196]
  coxA (Achr_31020): Cytochrome [K15408; EC 7.1.1.9]
  Achr_7350: ceramide reductase [K28561; EC 1.-.-.-]

Name of this pathway: Metabolic pathways - Azotobacter chroococcum
KEGG pathway acx01100

## Modules complete in this genome
  Lysine biosynthesis, DAP dehydrogenase pathway, aspartate => lysine (M00526)
  Valine/isoleucine biosynthesis, pyruvate => valine / 2-oxobutanoate => isoleucine (M00019)
  Serine biosynthesis, glycerate-3P => serine (M00020)
  Cysteine biosynthesis, serine => cysteine (M00021)
  Shikimate pathway, phosphoenolpyruvate + erythrose-4P => chorismate (M00022)
  Tryptophan biosynthesis, chorismate => tryptophan (M00023)
  Phenylalanine biosynthesis, chorismate => phenylpyruvate => phenylalanine (M00024)
  Riboflavin biosynthesis, plants and bacteria, GTP => riboflavin/FMN/FAD (M00125)
  Tetrahydrofolate biosynthesis, GTP => THF (M00126)
  C10-C20 isoprenoid biosynthesis, bacteria (M00364)
  Histidine biosynthesis, PRPP => histidine (M00026)
  Ornithine biosynthesis, glutamate => ornithine (M00028)
  De novo purine biosynthesis, PRPP + glutamine => IMP (M00048)
  Adenine ribonucleotide biosynthesis, IMP => ADP,ATP (M00049)
  Guanine ribonucleotide biosynthesis, IMP => GDP,GTP (M00050)
  Pyrimidine ribonucleotide biosynthesis, UMP => UDP/UTP,CDP/CTP (M00052)
  Cytochrome c oxidase, cbb3-type (M00156)
  Deoxyribonucleotide biosynthesis, ADP/GDP/CDP/UDP => dATP/dGTP/dCTP/dUTP (M00053)
  Methionine salvage pathway (M00034)
  Leucine degradation, leucine => acetoacetate + acetyl-CoA (M00036)
  Tyrosine biosynthesis, chorismate => arogenate => tyrosine (M00040)
  beta-Oxidation, acyl-CoA synthesis (M00086)
  CMP-KDO biosynthesis, ribulose-5P => CMP-KDO (M00063)
  Cytochrome bd ubiquinol oxidase (M00153)
  Tyrosine degradation, tyrosine => homogentisate (M00044)
  Histidine degradation, histidine => N-formiminoglutamate => glutamate (M00045)
  NADH:quinone oxidoreductase, prokaryotes (M00144)
  Succinate dehydrogenase, prokaryotes (M00149)
  Citrate cycle, first carbon oxidation, oxaloacetate => 2-oxoglutarate (M00010)
  Citrate cycle, second carbon oxidation, 2-oxoglutarate => oxaloacetate (M00011)
  Glyoxylate cycle (M00012)
  Glycolysis, core module involving three-carbon compounds (M00002)
  Gluconeogenesis, oxaloacetate => fructose-6P (M00003)
  PRPP biosynthesis, ribose-5P => PRPP (M00005)
  Glycolysis (Embden-Meyerhof pathway), glucose => pyruvate (M00001)
  NAD biosynthesis, aspartate => quinolinate => NAD (M00115)
  Ubiquinone biosynthesis, prokaryotes, chorismate (+ polyprenyl-PP) => ubiquinol (M00117)
  Glutathione biosynthesis, glutamate => glutathione (M00118)
  Pantothenate biosynthesis, valine/L-aspartate => pantothenate (M00119)
  Pentose phosphate pathway, non-oxidative phase, fructose-6P => ribose-5P (M00007)
  Entner-Doudoroff pathway, glucose-6P => glyceraldehyde-3P + pyruvate (M00008)
  Citrate cycle (TCA cycle, Krebs cycle) (M00009)
  Proline biosynthesis, glutamate => proline (M00015)
  Lysine biosynthesis, succinyl-DAP pathway, aspartate => lysine (M00016)
  Threonine biosynthesis, aspartate => homoserine => threonine (M00018)
  Coenzyme A biosynthesis, pantothenate => CoA (M00120)
  Heme biosynthesis, plants and bacteria, glutamate => heme (M00121)
  Cobalamin biosynthesis, cobyrinate a,c-diamide => cobalamin (M00122)
  Biotin biosynthesis, pimeloyl-ACP/CoA => biotin (M00123)
  Pyridoxal phosphate biosynthesis, erythrose-4P => pyridoxal-P (M00124)
  C5 isoprenoid biosynthesis, non-mevalonate pathway (M00096)
  Lycopene biosynthesis, geranylgeranyl-PP => lycopene (M00097)
  Assimilatory sulfate reduction, sulfate => H2S (M00176)
  Cytochrome bc1 complex respiratory unit (M00151)
  Cytochrome c oxidase, prokaryotes (M00155)
  UDP-Glc biosynthesis, Glc => UDP-Glc (M00549)
  Galactonate degradation, De Ley-Doudoroff pathway, galactonate => glycerate-3P (M00552)
  Glycine cleavage system (M00621)
  Assimilatory nitrate reduction, nitrate => ammonia (M00531)
  Benzoate degradation, benzoate => catechol / methylbenzoate => methylcatechol (M00551)
  Isoleucine biosynthesis, threonine => 2-oxobutanoate => isoleucine (M00570)
  Pimeloyl-ACP biosynthesis, BioC-BioH pathway, malonyl-ACP => pimeloyl-ACP (M00572)
  Catechol meta-cleavage, catechol => acetyl-CoA / 4-methylcatechol => propanoyl-CoA (M00569)
  F-type ATPase, prokaryotes and chloroplasts (M00157)
  Phosphate acetyltransferase-acetate kinase pathway, acetyl-CoA => acetate (M00579)
  Leucine biosynthesis, 2-oxoisovalerate => 2-oxoisocaproate (M00432)
  Fatty acid biosynthesis, initiation (M00082)
  Fatty acid biosynthesis, elongation (M00083)
  CAM (Crassulacean acid metabolism), dark (M00168)
  Pyruvate oxidation, pyruvate => acetyl-CoA (M00307)
  beta-Oxidation (M00087)
  Phosphatidylethanolamine (PE) biosynthesis, PA => PS => PE (M00093)
  CAM (Crassulacean acid metabolism), light (M00169)
  Nitrogen fixation, nitrogen => ammonia (M00175)
  Arginine biosynthesis, ornithine => arginine (M00844)
  Siroheme biosynthesis, glutamyl-tRNA => siroheme (M00846)
  dTDP-L-Rha biosynthesis, Glc-1P => dTDP-L-Rha (M00793)
  Lipoic acid biosynthesis, plants and bacteria, octanoyl-ACP => dihydrolipoyl-E2/H (M00881)
  Molybdenum cofactor biosynthesis, GTP => molybdenum cofactor (M00880)
  Pyrimidine deoxyribonucleotide biosynthesis, UDP => dTTP (M00938)
  Proline degradation, proline => glutamate (M00970)
  Guanine ribonucleotide degradation, GMP => Urate (M00959)
  UDP-GlcNAc biosynthesis, prokaryotes, Fru-6P => UDP-GlcNAc (M00909)
  Adenine ribonucleotide degradation, AMP => Urate (M00958)
  UDP-MurNAc biosynthesis, Fru-6P => UDP-MurNAc (M00995)
  UDP-GalNAcA biosynthesis, UDP-GlcNAc => UDP-GalNAcA (M01036)
  PreQ1 biosynthesis, GTP => 7-Aminomethyl-7-deazaguanine (M00988)
  UDP-GlcA/GalA biosynthesis, UDP-Glc => UDP-GlcA => UDP-GalA (M00999)
  UDP-MurNAc biosynthesis, anhMurNAc => UDP-MurNAc (M00996)
  Zeaxanthin biosynthesis, lycopene => beta-carotene => zeaxanthin (M01045)
  Methylcitrate cycle (M00982)
  GDP-Man biosynthesis, Fru-6P => GDP-Man (M01000)
  GDP-D-Rha biosynthesis, GDP-Man => GDP-D-Rha (M01018)
